A KEGG organism pathway
Organism: Colossoma macropomum (tambaqui) (Eukaryotes > Animals > Fishes > Characiformes) (part 4 of 14)
Genes are placed on KEGG's reference pathway by orthology. The organism may not use every step.

Reaction sequence 28:
Step 5: 4-Fumarylacetoacetate <=> Acetoacetate + Fumarate. Acetoacetate + Fumarate <=> 4-Fumarylacetoacetate + H2O (R01364, EC 3.7.1.2). Catalysed by fumarylacetoacetase: fah (118818932).

Reaction sequence 29:
Step 1: GTP <=> Formamidopyrimidine nucleoside triphosphate. GTP + H2O <=> Formamidopyrimidine nucleoside triphosphate (R00428, EC 3.5.4.16). Catalysed by GTP cyclohydrolase IA: gch2 (118809276), gch1 (118823621).
Step 2: Formamidopyrimidine nucleoside triphosphate <=> 2,5-Diaminopyrimidine nucleoside triphosphate. Formamidopyrimidine nucleoside triphosphate + H2O <=> 2,5-Diaminopyrimidine nucleoside triphosphate + Formate (R05046, EC 3.5.4.16). Catalysed by GTP cyclohydrolase IA: gch2, gch1.
Step 3: 2,5-Diaminopyrimidine nucleoside triphosphate <=> 2,5-Diamino-6-(5'-triphosphoryl-3',4'-trihydroxy-2'-oxopentyl)-amino-4-oxopyrimidine (R05048, EC 3.5.4.16). Catalysed by GTP cyclohydrolase IA: gch2, gch1.
Step 4: 2,5-Diamino-6-(5'-triphosphoryl-3',4'-trihydroxy-2'-oxopentyl)-amino-4-oxopyrimidine <=> 7,8-Dihydroneopterin 3'-triphosphate. 7,8-Dihydroneopterin 3'-triphosphate + H2O <=> 2,5-Diamino-6-(5'-triphosphoryl-3',4'-trihydroxy-2'-oxopentyl)-amino-4-oxopyrimidine (R04639, EC 3.5.4.16). Catalysed by GTP cyclohydrolase IA: gch2, gch1.
Step 5: 7,8-Dihydroneopterin 3'-triphosphate <=> 6-Pyruvoyltetrahydropterin. 7,8-Dihydroneopterin 3'-triphosphate <=> 6-Pyruvoyltetrahydropterin + Triphosphate (R04286, EC 4.2.3.12). Catalysed by 6-pyruvoyltetrahydropterin/6-carboxytetrahydropterin synthase: pts (118809527).
Step 6: 6-Pyruvoyltetrahydropterin <=> Tetrahydrobiopterin. Tetrahydrobiopterin + 2 NADP+ <=> 6-Pyruvoyltetrahydropterin + 2 NADPH + 2 H+ (R08208, EC 1.1.1.153). Catalysed by sepiapterin reductase: sprb (118812918), spra (118814531).

Reaction sequence 30:
Step 1: UDP <=> dUDP. Reaction R02018 (rrm1, rrm2b, 118815638), as in step 7 of reaction sequence 17.
Step 2: dUDP <=> dUTP. Reaction R02331 (118805198, nme7, nme2a, nme6, nme3, nme4, ak9), as in step 8 of reaction sequence 17.
Step 3: dUTP <=> dUMP. dUTP + H2O <=> dUMP + Diphosphate (R02100, EC 3.6.1.23). Catalysed by dUTP diphosphatase: dut (118803999).
Step 4: dUMP <=> dTMP. dUMP + 5,10-Methylenetetrahydrofolate <=> Dihydrofolate + dTMP (R02101, EC 2.1.1.45). Catalysed by thymidylate synthase: tyms (118825810).
Step 5: dTMP <=> dTDP. ATP + dTMP <=> ADP + dTDP (R02094, EC 2.7.4.9). Catalysed by dTMP kinase: dtymk (118808051).
Step 6: dTDP <=> dTTP. ATP + dTDP <=> ADP + dTTP (R02093, EC 2.7.4.6). Catalysed by nucleoside-diphosphate kinase: 118805198, nme7, nme2a, nme6, nme3, nme4; adenylate/nucleoside-diphosphate kinase: ak9.

Reaction sequence 31:
Step 1: UDP-N-acetyl-alpha-D-glucosamine <=> N-Acetyl-D-mannosamine. UDP-N-acetyl-alpha-D-glucosamine + H2O <=> N-Acetyl-D-mannosamine + UDP (R00414, EC 3.2.1.183). Catalysed by bifunctional UDP-N-acetylglucosamine 2-epimerase / N-acetylmannosamine kinase: gne (118816964).
Step 2: N-Acetyl-D-mannosamine <=> N-Acetyl-D-mannosamine 6-phosphate. ATP + N-Acetyl-D-mannosamine <=> ADP + N-Acetyl-D-mannosamine 6-phosphate (R02705, EC 2.7.1.60). Catalysed by bifunctional UDP-N-acetylglucosamine 2-epimerase / N-acetylmannosamine kinase: gne.
Step 3: N-Acetyl-D-mannosamine 6-phosphate <=> N-Acetylneuraminate 9-phosphate. N-Acetylneuraminate 9-phosphate + Orthophosphate <=> N-Acetyl-D-mannosamine 6-phosphate + Phosphoenolpyruvate + H2O (R04435, EC 2.5.1.56, 2.5.1.57). Catalysed by sialic acid synthase: 118811935, 118811936, nansa (118816978).
Step 4: N-Acetylneuraminate 9-phosphate <=> N-Acetylneuraminate. N-Acetylneuraminate 9-phosphate + H2O <=> N-Acetylneuraminate + Orthophosphate (R01805, EC 3.1.3.29). Catalysed by N-acylneuraminate-9-phosphatase: 118810625.
Step 5: N-Acetylneuraminate <=> CMP-N-acetylneuraminate. CTP + N-Acetylneuraminate <=> Diphosphate + CMP-N-acetylneuraminate (R01117, EC 2.7.7.43). Catalysed by N-acylneuraminate/3-deoxy-D-glycero-D-galacto-nononate cytidylyltransferase: cmasb (118811158), cmasa (118812198).
Step 6: CMP-N-acetylneuraminate <=> CMP-N-glycoloylneuraminate. CMP-N-acetylneuraminate + 2 Ferrocytochrome b5 + Oxygen + 2 H+ <=> CMP-N-glycoloylneuraminate + 2 Ferricytochrome b5 + H2O (R01115, EC 1.14.18.2). Catalysed by CMP-N-acetylneuraminate monooxygenase: cmah (118812184).

Reaction sequence 32:
Step 1: Ammonia <=> Carbamoyl phosphate. 2 ATP + Ammonia + CO2 + H2O <=> 2 ADP + Orthophosphate + Carbamoyl phosphate (R00149, EC 6.3.4.16). Catalysed by carbamoyl-phosphate synthase (ammonia): cps1 (118812551).
Step 2: Carbamoyl phosphate + L-Ornithine <=> L-Citrulline. Carbamoyl phosphate + L-Ornithine <=> Orthophosphate + L-Citrulline (R01398, EC 2.1.3.3). Catalysed by ornithine carbamoyltransferase: otc (118807423).
Step 3: L-Citrulline + L-Aspartate <=> N-(L-Arginino)succinate. ATP + L-Citrulline + L-Aspartate <=> AMP + Diphosphate + N-(L-Arginino)succinate (R01954, EC 6.3.4.5). Catalysed by argininosuccinate synthase: ass1 (118814865).
Step 4: N-(L-Arginino)succinate <=> L-Arginine + Fumarate. N-(L-Arginino)succinate <=> Fumarate + L-Arginine (R01086, EC 4.3.2.1). Catalysed by argininosuccinate lyase: asl (118819856).
Step 5: L-Arginine <=> L-Ornithine + Urea. L-Arginine + H2O <=> L-Ornithine + Urea (R00551, EC 3.5.3.1). Catalysed by arginase: arg1 (118809660), arg2 (118811006).

Reaction sequence 33:
Step 1: IMP <=> Xanthosine 5'-phosphate. IMP + NAD+ + H2O <=> Xanthosine 5'-phosphate + NADH + H+ (R01130, EC 1.1.1.205). Catalysed by IMP dehydrogenase: impdh1b (118812084), impdh2 (118813656), impdh1a (118818362).
Step 2: Xanthosine 5'-phosphate <=> GMP. ATP + Xanthosine 5'-phosphate + Ammonia <=> AMP + Diphosphate + GMP (R01230, EC 6.3.5.2). Catalysed by GMP synthase (glutamine-hydrolysing): gmps (118818030). Alternatively: ATP + Xanthosine 5'-phosphate + L-Glutamine + H2O <=> AMP + Diphosphate + GMP + L-Glutamate (R01231, EC 6.3.5.2). Catalysed by GMP synthase (glutamine-hydrolysing): gmps.
Step 3: GMP <=> GDP. ATP + GMP <=> ADP + GDP (R00332, EC 2.7.4.8). Catalysed by guanylate kinase: guk1b (118812981), guk1a (118826372).
Step 4: GDP <=> GTP. ATP + GDP <=> ADP + GTP (R00330, EC 2.7.4.6). Catalysed by nucleoside-diphosphate kinase: 118805198, nme7, nme2a, nme6, nme3, nme4; adenylate/nucleoside-diphosphate kinase: ak9.

Reaction sequence 34:
Step 1: UMP <=> UDP. ATP + UMP <=> ADP + UDP (R00158, EC 2.7.4.14). Catalysed by UMP-CMP kinase: cmpk1 (118826172); UMP-CMP kinase 2, mitochondrial: cmpk2 (118823847).
Step 2: UDP <=> UTP. ATP + UDP <=> ADP + UTP (R00156, EC 2.7.4.6). Catalysed by nucleoside-diphosphate kinase: 118805198, nme7, nme2a, nme6, nme3, nme4; adenylate/nucleoside-diphosphate kinase: ak9.
Step 3: UTP <=> CTP. ATP + UTP + Ammonia <=> ADP + Orthophosphate + CTP (R00571, EC 6.3.4.2). Catalysed by CTP synthase: ctps1a (118802109), ctps1b (118819226). Alternatively: ATP + UTP + L-Glutamine + H2O <=> ADP + Orthophosphate + CTP + L-Glutamate (R00573, EC 6.3.4.2). Catalysed by CTP synthase: ctps1a, ctps1b.
Step 4: CTP <=> CDP. ATP + CDP <=> ADP + CTP (R00570, EC 2.7.4.6). Catalysed by nucleoside-diphosphate kinase: 118805198, nme7, nme2a, nme6, nme3, nme4; adenylate/nucleoside-diphosphate kinase: ak9.

Reaction sequence 35:
Step 1: Tetrahydrofolate <=> 5,10-Methylenetetrahydrofolate. 5,10-Methylenetetrahydrofolate + Glycine + H2O <=> Tetrahydrofolate + L-Serine (R00945, EC 2.1.2.1). Catalysed by glycine hydroxymethyltransferase: shmt1 (118805704), shmt2 (118808470).
Step 2: 5,10-Methylenetetrahydrofolate <=> 5,10-Methenyltetrahydrofolate. 5,10-Methylenetetrahydrofolate + NADP+ <=> 5,10-Methenyltetrahydrofolate + NADPH (R01220, EC 1.5.1.5). Catalysed by methylenetetrahydrofolate dehydrogenase (NADP+) / methenyltetrahydrofolate cyclohydrolase / formyltetrahydrofolate synthetase: mthfd1a (118815677), mthfd1b (118823931). Alternatively: 5,10-Methylenetetrahydrofolate + NAD+ <=> 5,10-Methenyltetrahydrofolate + NADH (R01218, EC 1.5.1.15). Catalysed by methylenetetrahydrofolate dehydrogenase(NAD+) / 5,10-methenyltetrahydrofolate cyclohydrolase: mthfd2 (118827127).
Step 3: 5,10-Methenyltetrahydrofolate <=> 10-Formyltetrahydrofolate. 5,10-Methenyltetrahydrofolate + H2O <=> 10-Formyltetrahydrofolate + H+ (R01655, EC 3.5.4.9). Catalysed by methylenetetrahydrofolate dehydrogenase (NADP+) / methenyltetrahydrofolate cyclohydrolase / formyltetrahydrofolate synthetase: mthfd1a, mthfd1b; methylenetetrahydrofolate dehydrogenase(NAD+) / 5,10-methenyltetrahydrofolate cyclohydrolase: mthfd2.
Step 4: 10-Formyltetrahydrofolate <=> Tetrahydrofolate. Tetrahydrofolate + Formate + ATP <=> ADP + Orthophosphate + 10-Formyltetrahydrofolate (R00943, EC 6.3.4.3). Catalysed by methylenetetrahydrofolate dehydrogenase (NADP+) / methenyltetrahydrofolate cyclohydrolase / formyltetrahydrofolate synthetase: mthfd1a, mthfd1b; monofunctional C1-tetrahydrofolate synthase, mitochondrial: mthfd1l (118815701).

Reaction sequence 36:
Step 1: L-Tyrosine <=> 3,4-Dihydroxy-L-phenylalanine. L-Tyrosine + Oxygen <=> 3,4-Dihydroxy-L-phenylalanine + H2O (R00731, EC 1.14.18.1). Catalysed by tyrosinase: tyr (118800559), 118824597. Alternatively: Tetrahydrobiopterin + L-Tyrosine + Oxygen <=> 3,4-Dihydroxy-L-phenylalanine + Dihydrobiopterin + H2O (R01815, EC 1.14.16.2). Catalysed by tyrosine 3-monooxygenase: th (118811537), th2 (118812607).
Step 2: 3,4-Dihydroxy-L-phenylalanine <=> Dopamine. 3,4-Dihydroxy-L-phenylalanine <=> Dopamine + CO2 (R02080, EC 4.1.1.28). Catalysed by aromatic-L-amino-acid/L-tryptophan decarboxylase: ddc (118821991).
Step 3: Dopamine <=> L-Noradrenaline. Dopamine + 2 Ascorbate + Oxygen <=> L-Noradrenaline + 2 Monodehydroascorbate + H2O (R02535, EC 1.14.17.1). Catalysed by dopamine beta-monooxygenase: dbh (118824922).
Step 4: L-Noradrenaline <=> L-Adrenaline. S-Adenosyl-L-methionine + L-Noradrenaline <=> S-Adenosyl-L-homocysteine + L-Adrenaline (R02533, EC 2.1.1.28). Catalysed by phenylethanolamine N-methyltransferase: 118808907.

Reaction sequence 37:
Step 1: Pantothenate <=> D-4'-Phosphopantothenate. ATP + Pantothenate <=> ADP + D-4'-Phosphopantothenate (R03018, EC 2.7.1.33). Catalysed by type II pantothenate kinase: pank1b (118809570), pank2 (118810303), pank1a (118824068).
Step 2: D-4'-Phosphopantothenate <=> (R)-4'-Phosphopantothenoyl-L-cysteine. ATP + D-4'-Phosphopantothenate + L-Cysteine <=> AMP + Diphosphate + (R)-4'-Phosphopantothenoyl-L-cysteine (R04230, EC 6.3.2.51). Catalysed by phosphopantothenate---cysteine ligase (ATP): ppcs (118799511).
Step 3: (R)-4'-Phosphopantothenoyl-L-cysteine <=> Pantetheine 4'-phosphate. (R)-4'-Phosphopantothenoyl-L-cysteine <=> Pantetheine 4'-phosphate + CO2 (R03269, EC 4.1.1.36). Catalysed by phosphopantothenoylcysteine decarboxylase: ppcdc (118817780).
Step 4: Pantetheine 4'-phosphate <=> Dephospho-CoA. ATP + Pantetheine 4'-phosphate <=> Diphosphate + Dephospho-CoA (R03035, EC 2.7.7.3). Catalysed by phosphopantetheine adenylyltransferase / dephospho-CoA kinase: coasy (118822613).
Step 5: Dephospho-CoA <=> CoA. ATP + Dephospho-CoA <=> ADP + CoA (R00130, EC 2.7.1.24). Catalysed by dephospho-CoA kinase: dcakd (118822455); phosphopantetheine adenylyltransferase / dephospho-CoA kinase: coasy.

Reaction sequence 38:
Step 1: Palmitoyl-CoA <=> 3-Dehydrosphinganine. Palmitoyl-CoA + L-Serine <=> 3-Dehydrosphinganine + CoA + CO2 (R01281, EC 2.3.1.50). Catalysed by serine palmitoyltransferase: 118800333, sptlc2a (118824172), sptlc1 (118824918).
Step 2: 3-Dehydrosphinganine <=> Sphinganine. Sphinganine + NADP+ <=> 3-Dehydrosphinganine + NADPH + H+ (R02978, EC 1.1.1.102). Catalysed by 3-dehydrosphinganine reductase: kdsr (118826495).
Step 3: Sphinganine <=> Dihydroceramide. Acyl-CoA + Sphinganine <=> CoA + Dihydroceramide (R06517, EC 2.3.1.291, 2.3.1.297, 2.3.1.298, 2.3.1.299). Catalysed by sphingoid base N-stearoyltransferase: cers1 (118818703); sphingoid base N-palmitoyltransferase: cers5 (118799283), cers6 (118806149); very-long-chain ceramide synthase: cers4b (118797418), cers2a (118805969), cers4a (118819493), cers2b (118820260); very-long-chain ceramide synthase / ultra-long-chain ceramide synthase: cers3b (118818105), cers3a (118818889).
Step 4: Dihydroceramide <=> N-Acylsphingosine. Dihydroceramide + 2 Ferrocytochrome b5 + Oxygen + 2 H+ <=> N-Acylsphingosine + 2 Ferricytochrome b5 + 2 H2O (R06519, EC 1.14.19.17). Catalysed by sphingolipid 4-desaturase/C4-monooxygenase: degs1 (118816771), degs2 (118823154).
Step 5: N-Acylsphingosine <=> Sphingosine. N-Acylsphingosine + H2O <=> Fatty acid + Sphingosine (R01494, EC 3.5.1.23). Catalysed by alkaline ceramidase: 118804216, acer1 (118813917), acer2 (118826604); acid ceramidase: asah1a (118806945), asah1b (118816948); neutral ceramidase: asah2 (118809165), 118809166.

Reaction sequence 39:
Step 1: (Glc)3 (GlcNAc)2 (Man)9 (Asn)1 <=> (Glc)2 (GlcNAc)2 (Man)9 (Asn)1. H2O + G00009 <=> beta-D-Glucose + G00171 (R05979, EC 3.2.1.106). Catalysed by mannosyl-oligosaccharide glucosidase: mogs (118816635).
Step 2: (Glc)2 (GlcNAc)2 (Man)9 (Asn)1 <=> (Glc)1 (GlcNAc)2 (Man)9 (Asn)1. H2O + G00171 <=> D-Glucose + G00010 (R05980, EC 3.2.1.207). Catalysed by mannosyl-oligosaccharide alpha-1,3-glucosidase: ganab (118806827), 118814403.
Step 3: (Glc)1 (GlcNAc)2 (Man)9 (Asn)1 <=> (GlcNAc)2 (Man)9 (Asn)1. H2O + G00010 <=> D-Glucose + G00011 (R05981, EC 3.2.1.207). Catalysed by mannosyl-oligosaccharide alpha-1,3-glucosidase: ganab, 118814403.
Step 4: (GlcNAc)2 (Man)9 (Asn)1 <=> (GlcNAc)2 (Man)8 (Asn)1. H2O + G00011 <=> D-Mannose + G10694 (R06722, EC 3.2.1.209). Catalysed by endoplasmic reticulum Man9GlcNAc2 1,2-alpha-mannosidase: man1b1a (118819900), man1b1b (118826958).
Step 5: (GlcNAc)2 (Man)8 (Asn)1 <=> (GlcNAc)2 (Man)5 (Asn)1. G10694 + 3 H2O <=> G00012 + 3 D-Mannose (R12479, EC 3.2.1.113). Catalysed by mannosyl-oligosaccharide alpha-1,2-mannosidase: 118799029, man1a2 (118800961), man1a1 (118815752).

Reaction sequence 40 (genes listed for only part of it):
Step 1: Keratan sulfate <=> (Gal)2 (GlcNAc)2 (S)3. Reaction R07805. No gene is listed for this step.
Step 2: (Gal)2 (GlcNAc)2 (S)3 <=> (Gal)2 (GlcNAc)2 (S)2. G01945 + H2O <=> G01977 + Sulfate (R07806, EC 3.1.6.4). Catalysed by N-acetylgalactosamine-6-sulfatase: galns (118817604).
Step 3: (Gal)2 (GlcNAc)2 (S)2 <=> (Gal)1 (GlcNAc)2 (S)2. G01977 + H2O <=> G13073 + D-Galactose (R07807, EC 3.2.1.23). Catalysed by beta-galactosidase: glb1 (118804208).
Step 4: (Gal)1 (GlcNAc)2 (S)2 <=> (Gal)1 (GlcNAc)2 (S)1. G13073 + H2O <=> G13074 + Sulfate (R07808, EC 3.1.6.14). Catalysed by N-acetylglucosamine-6-sulfatase: gnsa, gnsb.
Step 5: (Gal)1 (GlcNAc)2 (S)1 <=> (Gal)1 (GlcNAc)1 (S)1. G13074 + H2O <=> G01391 + N-Acetyl-D-glucosamine (R07809, EC 3.2.1.52). Catalysed by hexosaminidase: hexa (118811653), hexb (118814367).
Alternative to steps 4-5: (Gal)1 (GlcNAc)2 (S)2 <=> (Gal)1 (GlcNAc)1 (S)1. G13073 + H2O <=> G01391 + N-Acetyl-D-glucosamine 6-sulfate (R07810, EC 3.2.1.52). Catalysed by hexosaminidase: hexa, hexb.

Reaction sequence 41:
Step 1: GTP <=> (8S)-3',8-Cyclo-7,8-dihydroguanosine 5'-triphosphate. GTP + S-Adenosyl-L-methionine + Reduced acceptor <=> (8S)-3',8-Cyclo-7,8-dihydroguanosine 5'-triphosphate + 5'-Deoxyadenosine + L-Methionine + Acceptor (R09394, EC 4.1.99.22). Catalysed by GTP 3',8-cyclase / cyclic pyranopterin monophosphate synthase: mocs1 (118823721).
Step 2: (8S)-3',8-Cyclo-7,8-dihydroguanosine 5'-triphosphate <=> Precursor Z. (8S)-3',8-Cyclo-7,8-dihydroguanosine 5'-triphosphate + H2O <=> Precursor Z + Diphosphate (R11372, EC 4.6.1.17). Catalysed by GTP 3',8-cyclase / cyclic pyranopterin monophosphate synthase: mocs1.
Step 3: Precursor Z <=> Molybdopterin. Precursor Z + 2 Thiocarboxy-[sulfur-carrier protein] <=> Molybdopterin + 2 Sulfur-carrier protein (R09395, EC 2.8.1.12). Catalysed by molybdopterin synthase catalytic subunit: 118824516.
Step 4: Molybdopterin <=> Adenylated molybdopterin. ATP + Molybdopterin <=> Diphosphate + Adenylated molybdopterin (R09726, EC 2.7.7.75). Catalysed by gephyrin: gphnb (118815820), 118823270.
Step 5: Adenylated molybdopterin <=> Molybdoenzyme molybdenum cofactor. Adenylated molybdopterin + Molybdate <=> Molybdoenzyme molybdenum cofactor + AMP + H2O (R09735, EC 2.10.1.1). Catalysed by gephyrin: gphnb, 118823270.

Reaction sequence 42:
Step 1: GMP <=> Guanosine. GMP + H2O <=> Guanosine + Orthophosphate (R01227, EC 3.1.3.5). Catalysed by 5'-nucleotidase: nt5c2b, nt5c1aa, 118809773, 118810470, 118811574, nt5c1bb, nt5c1ab, nt5c2l1; 5'-nucleotidase: nt5e.
Step 2: Guanosine <=> Guanine. Guanosine + Orthophosphate <=> Guanine + alpha-D-Ribose 1-phosphate (R02147, EC 2.4.2.1). Catalysed by purine-nucleoside phosphorylase: pnp5b, pnp4a, pnp4b, pnp5a, pnp6; purine-nucleoside/S-methyl-5'-thioadenosine phosphorylase / adenosine deaminase: lacc1.
Step 3: Guanine <=> Xanthine. Guanine + H2O <=> Xanthine + Ammonia (R01676, EC 3.5.4.3). Catalysed by guanine deaminase: gda (118826917).
Step 4: Xanthine <=> Urate. Reaction R02103 (xdh), as in step 7 of reaction sequence 16. Alternatively: Reaction R02107 (xdh), as in step 7 of reaction sequence 16.

Reaction sequence 43 (genes listed for only part of it):
Step 1: Progesterone <=> 17alpha-Hydroxyprogesterone. Reaction R02211. No gene is listed for this step.
Step 2: 17alpha-Hydroxyprogesterone <=> 11-Deoxycortisol. 17alpha-Hydroxyprogesterone + [Reduced NADPH---hemoprotein reductase] + Oxygen <=> 11-Deoxycortisol + [Oxidized NADPH---hemoprotein reductase] + H2O (R03326, EC 1.14.14.16). Catalysed by steroid 21-monooxygenase: cyp21a2 (118825719).
Step 3: 11-Deoxycortisol <=> Cortisol. 11-Deoxycortisol + 2 Reduced ferredoxin + Oxygen + 2 H+ <=> Cortisol + 2 Oxidized ferredoxin + H2O (R02843, EC 1.14.15.4). Catalysed by steroid 11beta-monooxygenase: 118813895.
Step 4: Cortisol <=> Cortisone. Cortisol + NAD+ <=> Cortisone + NADH + H+ (R02834, EC 1.1.1.-). Catalysed by corticosteroid 11-beta-dehydrogenase isozyme 2: hsd11b2 (118817455). Alternatively: Cortisol + NADP+ <=> Cortisone + NADPH + H+ (R02836, EC 1.1.1.146). Catalysed by corticosteroid 11-beta-dehydrogenase isozyme 1: hsd11b1la (118819081).

Reaction sequence 44:
Step 1: L-Tyrosine <=> 3-Iodo-L-tyrosine. Hydroiodic acid + 3-Iodo-L-tyrosine <=> Iodine + L-Tyrosine (R03539, EC 1.11.1.8). Catalysed by thyroid peroxidase: epx (118811861), tpo (118823206).
Step 2: 3-Iodo-L-tyrosine <=> 3,5-Diiodo-L-tyrosine. Hydroiodic acid + 3,5-Diiodo-L-tyrosine <=> 3-Iodo-L-tyrosine + Iodine (R03973, EC 1.11.1.8). Catalysed by thyroid peroxidase: epx, tpo.
Step 3: 3,5-Diiodo-L-tyrosine <=> Triiodothyronine. 3-Iodo-L-tyrosine + 3,5-Diiodo-L-tyrosine + Hydrogen peroxide <=> Triiodothyronine + Dehydroalanine + 2 H2O (R03953, EC 1.11.1.8). Catalysed by thyroid peroxidase: epx, tpo.
Step 4: From the product of step 2: 3,5-Diiodo-L-tyrosine <=> Thyroxine. 2 3,5-Diiodo-L-tyrosine + Hydrogen peroxide <=> Thyroxine + Dehydroalanine + 2 H2O (R03208, EC 1.11.1.8). Catalysed by thyroid peroxidase: epx, tpo.

Reaction sequence 45:
Step 1: L-Methionine <=> S-Adenosyl-L-methionine. Reaction R00177 (118808992, mat1a, mat2b, mat2al, mat2aa, mat2ab), as in step 1 of reaction sequence 12.
Step 2: S-Adenosyl-L-methionine <=> S-Adenosyl-L-homocysteine. S-Adenosyl-L-methionine + DNA cytosine <=> S-Adenosyl-L-homocysteine + 5-Methylcytosine in DNA (R04858, EC 2.1.1.37). Catalysed by DNA (cytosine-5)-methyltransferase 1: dnmt1 (118806147); DNA (cytosine-5)-methyltransferase 3: dnmt3aa (118815173), dnmt3ab (118823182).
Step 3: S-Adenosyl-L-homocysteine <=> L-Homocysteine. S-Adenosyl-L-homocysteine + H2O <=> Adenosine + L-Homocysteine (R00192, EC 3.13.2.1). Catalysed by adenosylhomocysteinase: 118803683, ahcyl2a (118806389), ahcy (118808725), ahcyl2b (118812437), ahcyl1 (118813785).
Step 4: L-Serine + L-Homocysteine <=> L-Cystathionine. L-Serine + L-Homocysteine <=> L-Cystathionine + H2O (R01290, EC 4.2.1.22). Catalysed by cystathionine beta-synthase: cbsa (118797906), 118801748, cbsb (118808299).

Reaction sequence 46:
Step 1: IMP <=> N6-(1,2-Dicarboxyethyl)-AMP. GTP + IMP + L-Aspartate <=> GDP + Orthophosphate + N6-(1,2-Dicarboxyethyl)-AMP (R01135, EC 6.3.4.4). Catalysed by adenylosuccinate synthase: adss2 (118810242), adss2l (118820034), adss1 (118823687).
Step 2: N6-(1,2-Dicarboxyethyl)-AMP <=> AMP. N6-(1,2-Dicarboxyethyl)-AMP <=> Fumarate + AMP (R01083, EC 4.3.2.2). Catalysed by adenylosuccinate lyase: adsl.
Step 3: AMP => ADP. ATP + AMP <=> 2 ADP (R00127, EC 2.7.4.3). Catalysed by adenylate kinase: ak2 (118805534), ak4 (118807980), ak1 (118814842), ak7b (118823667), ak5 (118825618), ak8 (118827017), ak5l (118827742); adenylate kinase: ak6 (118827221); adenylate/nucleoside-diphosphate kinase: ak9. Alternatively: Nucleoside triphosphate + AMP <=> NDP + ADP (R00333, EC 2.7.4.10). Catalysed by nucleoside-triphosphate--adenylate kinase: ak3 (118825247).
Step 4: ADP <=> ATP. ATP + NDP <=> ADP + Nucleoside triphosphate (R00331, EC 2.7.4.6). Catalysed by nucleoside-diphosphate kinase: 118805198, nme7, nme2a, nme6, nme3, nme4; adenylate/nucleoside-diphosphate kinase: ak9.

Reaction sequence 47:
Step 1: 1-Phosphatidyl-D-myo-inositol <=> 1-Phosphatidyl-1D-myo-inositol 4-phosphate. ATP + 1-Phosphatidyl-D-myo-inositol <=> ADP + 1-Phosphatidyl-1D-myo-inositol 4-phosphate (R03361, EC 2.7.1.67). Catalysed by phosphatidylinositol 4-kinase A: pi4kab (118813521), pi4kaa (118824448); phosphatidylinositol 4-kinase type 2: pi4k2a (118798097), pi4k2b (118817024); phosphatidylinositol 4-kinase B: pi4kb (118821458).
Step 2: 1-Phosphatidyl-1D-myo-inositol 4-phosphate <=> 1-Phosphatidyl-D-myo-inositol 4,5-bisphosphate. ATP + 1-Phosphatidyl-1D-myo-inositol 4-phosphate <=> ADP + 1-Phosphatidyl-D-myo-inositol 4,5-bisphosphate (R03469, EC 2.7.1.68). Catalysed by 1-phosphatidylinositol-4-phosphate 5-kinase: pip5k1cb (118797149), pip5k1aa (118806046), pip5k1bb (118813843), pip5k1ab (118817948), pip5k1ca (118819530), pip5k1ba (118824642); phosphatidylinositol-4-phosphate 5-kinase-like protein 1: pip5kl1 (118814689).
Step 3: 1-Phosphatidyl-D-myo-inositol 4,5-bisphosphate <=> D-myo-Inositol 1,4,5-trisphosphate. 1-Phosphatidyl-D-myo-inositol 4,5-bisphosphate + H2O <=> D-myo-Inositol 1,4,5-trisphosphate + 1,2-Diacyl-sn-glycerol (R03435, EC 3.1.4.11). Catalysed by phosphatidylinositol phospholipase C, gamma-1: plcg1 (118822100); phosphatidylinositol phospholipase C, delta: plcd1b (118797265), plcd1a (118798605), plcd4a (118801690), 118808958, plcd3b (118809553), plcd4b (118810361), plcd3a (118820906); phosphatidylinositol phospholipase C, beta: plcb1l (118815567), 118815569, plcb4a (118823433), 118823435, plcb2 (118823890), plcb3 (118825744); phosphatidylinositol phospholipase C, gamma-2: plcg2 (118818167); phosphatidylinositol phospholipase C, epsilon: plce1 (118809144); phosphatidylinositol phospholipase C, eta: plch2b (118800007), plch2a (118813591), plch1 (118817758).
Step 4: D-myo-Inositol 1,4,5-trisphosphate <=> 1D-myo-Inositol 1,3,4,5-tetrakisphosphate. ATP + D-myo-Inositol 1,4,5-trisphosphate <=> ADP + 1D-myo-Inositol 1,3,4,5-tetrakisphosphate (R03433, EC 2.7.1.127). Catalysed by 1D-myo-inositol-triphosphate 3-kinase: itpkb (118815216), itpkcb (118817769), itpkca (118819795), itpka (118823730).

Reaction sequence 48:
Step 1: 1D-myo-Inositol 1,3,4,5-tetrakisphosphate <=> 1D-myo-Inositol 1,3,4-trisphosphate. 1D-myo-Inositol 1,3,4,5-tetrakisphosphate + H2O <=> 1D-myo-Inositol 1,3,4-trisphosphate + Orthophosphate (R03430, EC 3.1.3.56). Catalysed by inositol polyphosphate 5-phosphatase INPP5A: inpp5a (118810646), inpp5l (118813311); inositol polyphosphate 5-phosphatase INPP5J/K: inpp5ka (118804320), inpp5kb (118824902), inpp5ja (118825254), inpp5jb (118827236).
Step 2: 1D-myo-Inositol 1,3,4-trisphosphate <=> D-myo-Inositol 3,4-bisphosphate. 1D-myo-Inositol 1,3,4-trisphosphate + H2O <=> D-myo-Inositol 3,4-bisphosphate + Orthophosphate (R03427, EC 3.1.3.57). Catalysed by inositol polyphosphate 1-phosphatase: inpp1 (118799653).
Step 3: D-myo-Inositol 3,4-bisphosphate <=> 1D-myo-Inositol 3-phosphate. D-myo-Inositol 3,4-bisphosphate + H2O <=> 1D-myo-Inositol 3-phosphate + Orthophosphate (R04372, EC 3.1.3.66). Catalysed by inositol polyphosphate-4-phosphatase: inpp4ab (118807751), inpp4b (118810883), inpp4aa (118826742).
Step 4: 1D-myo-Inositol 3-phosphate <=> myo-Inositol. 1D-myo-Inositol 3-phosphate + H2O <=> myo-Inositol + Orthophosphate (R01187, EC 3.1.3.25). Catalysed by myo-inositol-1(or 4)-monophosphatase: impa1 (118796822), 118799054, impa2 (118816371).

Reaction sequence 49:
Step 1: [Protein]-L-serine <=> (Xyl)1 (Ser)1. UDP-D-xylose + [Protein]-L-serine <=> UDP + G00154 (R05925, EC 2.4.2.26). Catalysed by protein xylosyltransferase: xylt2 (118821338), xylt1 (118821769).
Step 2: (Xyl)1 (Ser)1 <=> (Gal)1 (Xyl)1 (Ser)1. UDP-D-galactose + G00154 <=> UDP + G00155 (R05926, EC 2.4.1.133). Catalysed by xylosylprotein 4-beta-galactosyltransferase: b4galt7 (118806871).
Step 3: (Gal)1 (Xyl)1 (Ser)1 <=> (Gal)2 (Xyl)1 (Ser)1. UDP-D-galactose + G00155 <=> UDP + G00156 (R05927, EC 2.4.1.134). Catalysed by galactosylxylosylprotein 3-beta-galactosyltransferase: b3galt6 (118799964).
Step 4: (Gal)2 (Xyl)1 (Ser)1 <=> (Gal)2 (GlcA)1 (Xyl)1 (Ser)1. UDP-D-glucuronate + G00156 <=> UDP + G00157 (R05928, EC 2.4.1.135). Catalysed by galactosylgalactosylxylosylprotein 3-beta-glucuronosyltransferase 3: b3gat3 (118826263).

Reaction sequence 50:
Step 1: L-Tryptophan <=> 5-Hydroxy-L-tryptophan. Tetrahydrobiopterin + L-Tryptophan + Oxygen <=> 5-Hydroxy-L-tryptophan + Dihydrobiopterin + H2O (R01814, EC 1.14.16.4). Catalysed by tryptophan 5-monooxygenase: tph1a (118811325), tph1b (118817337), tph2 (118818068).
Step 2: 5-Hydroxy-L-tryptophan <=> Serotonin. 5-Hydroxy-L-tryptophan <=> Serotonin + CO2 (R02701, EC 4.1.1.28). Catalysed by aromatic-L-amino-acid/L-tryptophan decarboxylase: ddc.
Step 3: Serotonin <=> N-Acetylserotonin. Acetyl-CoA + Serotonin <=> CoA + N-Acetylserotonin (R02911, EC 2.3.1.87). Catalysed by arylalkylamine N-acetyltransferase: aanat2 (118805779), aanat1 (118807506).
Step 4: N-Acetylserotonin <=> Melatonin. S-Adenosyl-L-methionine + N-Acetylserotonin <=> S-Adenosyl-L-homocysteine + Melatonin (R03130, EC 2.1.1.4). Catalysed by acetylserotonin O-methyltransferase: asmt (118809593), asmt2 (118823888).

Reaction sequence 51 (genes listed for only part of it):
Step 1: L-Histidine <=> Urocanate. L-Histidine <=> Urocanate + Ammonia (R01168, EC 4.3.1.3). Catalysed by histidine ammonia-lyase: hal (118811888).
Step 2: Urocanate <=> 4-Imidazolone-5-propanoate. 4-Imidazolone-5-propanoate <=> Urocanate + H2O (R02914, EC 4.2.1.49). Catalysed by urocanate hydratase: uroc1 (118808280).
Step 3: 4-Imidazolone-5-propanoate <=> N-Formimino-L-glutamate. 4-Imidazolone-5-propanoate + H2O <=> N-Formimino-L-glutamate (R02288, EC 3.5.2.7). Catalysed by imidazolonepropionase: amdhd1 (118825614).
Step 4: N-Formimino-L-glutamate <=> N-Formyl-L-glutamate. Reaction R02286. No gene is listed for this step.
Step 5: N-Formyl-L-glutamate <=> L-Glutamate. Reaction R00525. No gene is listed for this step.
Alternative to steps 4-5: N-Formimino-L-glutamate <=> L-Glutamate. 5-Formiminotetrahydrofolate + L-Glutamate <=> Tetrahydrofolate + N-Formimino-L-glutamate (R02287, EC 2.1.2.5). Catalysed by glutamate formiminotransferase / formiminotetrahydrofolate cyclodeaminase: ftcd (118801675).

Reaction sequence 52:
Step 1: Glycine + Lipoylprotein <=> [Protein]-S8-aminomethyldihydrolipoyllysine + CO2 (R03425, EC 1.4.4.2). Catalysed by glycine cleavage system P protein (glycine dehydrogenase): gldc (118826940).
Step 2: [Protein]-S8-aminomethyldihydrolipoyllysine + Tetrahydrofolate <=> Dihydrolipoylprotein + 5,10-Methylenetetrahydrofolate + Ammonia (R04125, EC 2.1.2.10). Catalysed by glycine cleavage system T protein (aminomethyltransferase): amt (118813671).
Step 3: Dihydrolipoylprotein <=> Lipoylprotein. Dihydrolipoylprotein + NAD+ <=> Lipoylprotein + NADH + H+ (R03815, EC 1.8.1.4). Catalysed by dihydrolipoyl dehydrogenase: dldh.
Step 4: From the substrate of step 2: Glycine + Tetrahydrofolate <=> Ammonia + 5,10-Methylenetetrahydrofolate. Glycine + Tetrahydrofolate + NAD+ <=> 5,10-Methylenetetrahydrofolate + Ammonia + CO2 + NADH + H+ (R01221, EC 1.4.1.27). Catalysed by glycine cleavage system P protein (glycine dehydrogenase): gldc; dihydrolipoyl dehydrogenase: dldh; glycine cleavage system T protein (aminomethyltransferase): amt; glycine cleavage system H protein: gcsha (118817710), gcshb (118819382).

Reaction sequence 53:
Step 1: D-Galactose <=> alpha-D-Galactose (R10619, EC 5.1.3.3). Catalysed by aldose 1-epimerase: galm (118810383).

Name of this pathway: Metabolic pathways - Colossoma macropomum (tambaqui)
KEGG pathway cmao01100
